Viral life cycle - HIV-1 - Streptococcus thermophilus ASCC 1275
KEGG pathway sthe03250
Organism: Streptococcus thermophilus ASCC 1275 (Prokaryotes > Bacteria > Bacilli > Streptococcus)
Derived from the reference map by orthology, which does not show that the pathway is active here.
Only part of this genome's gene assignments is listed here.
Class: Genetic Information Processing > Information processing in viruses

Genes:
- T303_03660: peptidyl-prolyl cis-trans isomerase A (cyclophilin A) [K03767; EC 5.2.1.8]
